TCA cycle in Prevotella ruminicola 23 Bryant 23
Subsystem of EMBL GEMs Prevotella ruminicola 23 Bryant 23, a genome-scale metabolic model of Prevotella ruminicola 23 Bryant 23. It holds 3 reactions and 2 genes.
The model file names no subsystems; reactions are grouped by the subsystem or pathway that their identifiers have in BiGG, VMH, KEGG or MetaCyc, so a group may be only a fragment of its pathway.

1. 2-oxoglutarate synthase (rev) (OOR3r), EC 1.2.7.3
   2-Oxoglutarate + CoA + H+ + Oxidized ferredoxin -> CO2 + Succinyl-CoA + Reduced ferredoxin  (cytosol)

2. Pyruvate carboxylase (PC), EC 6.4.1.1
   ATP + Bicarbonate + Pyruvate -> ADP + H+ + Oxaloacetate + Phosphate  (cytosol)
   Genes: PRU_RS06405

3. Pyruvate dehydrogenase (dihydrolipoamide dehydrogenase) reversible (PDHcr), EC 1.8.1.4
   NAD+ + Dihydrolipoamide -> H+ + NADH + Lipoamide  (cytosol)
   Genes: PRU_RS10555

Genes: PRU_RS06405, PRU_RS10555